Lysine degradation in Herminiimonas arsenicoxydans
Subsystem of Path2Models BMID000000141491, a genome-scale metabolic model of Herminiimonas arsenicoxydans. It holds 9 reactions and 10 genes.
The model assigns no subsystems; reactions are grouped by the KEGG pathway of their KEGG reaction, so a group may be only a fragment of its pathway. Arrows are two-way because the pipeline did not curate directions.

- H(+) + NADH(2-) + acetoacetyl-CoA(4-) <=> (S)-3-hydroxybutanoyl-CoA(4-) + NAD(+) in the intracellular. (S)-3-Hydroxybutanoyl-CoA:NAD+ oxidoreductase (EC 1.1.1.157, 1.1.1.211, 1.1.1.35), encoded by HEAR2837.
- H2O + crotonoyl-CoA(4-) <=> (S)-3-hydroxybutanoyl-CoA(4-) in the intracellular. (S)-3-Hydroxybutanoyl-CoA hydro-lyase (EC 4.2.1.-, 4.2.1.116, 4.2.1.17, 4.2.1.55), encoded by HEAR0207.
- H(+) + NADH(2-) + crotonoyl-CoA(4-) <=> butanoyl-CoA + NAD(+) in the intracellular. Butanoyl-CoA:(acceptor) 2,3-oxidoreductase (EC 1.3.1.44, 1.3.8.1, 1.3.99.2), encoded by HEAR0621 or HEAR2838.
- CoA + acetoacetyl-CoA(4-) <=> 2 acetyl-CoA(4-) in the intracellular. Acetyl-CoA:acetyl-CoA C-acetyltransferase (EC 2.3.1.16, 2.3.1.9), encoded by HEAR0577.
- 2-oxoglutarate + L-2-aminoadipate <=> 2-oxoadipate(2-) + L-glutamate in the intracellular. L-2-aminoadipate:2-oxoglutarate aminotransferase (EC 2.6.1.39), encoded by HEAR0787.
- 2 H(+) + 2-oxoadipate(2-) + Enzyme N6-(lipoyl)lysine <=> CO(2) + [Dihydrolipoyllysine-residue succinyltransferase] S-glutaryldihydrolipoyllysine in the intracellular. 2-Oxoadipate:lipoamde 2-oxidoreductase(decarboxylating and acceptor-succinylating) (EC 1.2.4.2), encoded by HEAR1772.
- dihydrolipoylprotein + glutaryl-CoA(5-) <=> CoA + [Dihydrolipoyllysine-residue succinyltransferase] S-glutaryldihydrolipoyllysine in the intracellular. Glutaryl-CoA:dihydrolipoamide S-succinyltransferase (EC 2.3.1.61), encoded by HEAR1771.
- a 2-oxocarboxylate + D-lysinium(1+) <=> a D-amino acid + 6-amino-2-oxohexanoic acid zwitterion in the intracellular. D-Lysine:2-oxocarboxylate aminotransferase (EC 2.6.1.21), encoded by HEAR3000.
- 2 H2O + Protein N6,N6,N6-trimethyl-L-lysine <=> N(6),N(6),N(6)-trimethyl-L-lysine + 2 protein polypeptide chain in the intracellular. R04313 (EC 3.4.-.-), encoded by HEAR1678.

Genes: HEAR2837, HEAR0207, HEAR0577, HEAR0787, HEAR3000, HEAR1678, HEAR1772, HEAR1771, HEAR0621, HEAR2838